One subsystem of filtered-Reactions.tbl (DriesClose/Validation-PaRMMoSaHN), a genome-scale metabolic model of an organism or community that the file does not name: 5 reactions and 3 genes.

1. D-glucose-6-phosphate aldose-ketose-isomerase, EC 5.3.1.9
   D-glucose-6-phosphate <-> D-fructose-6-phosphate  (cytosol)
   Genes: OCPOBL_16605 or OCPOBL_20340

2. beta-D-Glucose 6-phosphate ketol-isomerase, EC 5.3.1.9
   beta-D-Glucose 6-phosphate <-> D-fructose-6-phosphate  (cytosol)
   Genes: OCPOBL_16605 or OCPOBL_20340

3. D-Mannose 6-phosphate 1,6-phosphomutase, EC 5.4.2.8, 2.7.5.7
   D-mannose-6-phosphate <-> D-Mannose1-phosphate  (cytosol)
   Genes: OCPOBL_27565

4. alpha-D-Glucose 6-phosphate ketol-isomerase, EC 5.3.1.9
   D-glucose-6-phosphate <-> beta-D-Glucose 6-phosphate  (cytosol)
   Genes: OCPOBL_16605 or OCPOBL_20340

5. alpha-D-Glucose 6-phosphate ketol-isomerase, EC 5.3.1.9
   6-O-phosphonato-alpha-D-glucopyranose <-> 6-O-phosphonato-beta-D-fructofuranose  (cytosol)
   Genes: OCPOBL_16605 or OCPOBL_20340

Genes: OCPOBL_16605, OCPOBL_20340, OCPOBL_27565

Subsystem: GDP-mannose biosynthesis